gapfilled_cpd00010_c0 (C-CoMP-STC/GEM-mit1002): D-Alanine metabolism
Organism: an organism or community that the file does not name
3 reactions and 3 genes.
The model file names no subsystems; reactions are grouped by the subsystem or pathway that their identifiers have in BiGG, VMH, KEGG or MetaCyc, so a group may be only a fragment of its pathway.

1. alanine racemase, EC 5.1.1.1
   L-Alanine <-> D-Alanine  (cytosol)
   Genes: 527

2. D-Alanine:2-oxoglutarate aminotransferase, EC 2.6.1.21
   2-Oxoglutarate + D-Alanine <-> Pyruvate + D-Glutamate  (cytosol)
   Genes: 2211

3. D-AlanineD-Alanine ligase (ADP-forming), EC 6.3.2.4
   ATP + 2 D-Alanine -> ADP + Phosphate + H+ + Ala-Ala  (cytosol)
   Genes: 2920

Genes: 2211, 527, 2920